A KEGG organism pathway
Organism: Bacillus velezensis AS43.3 (Prokaryotes > Bacteria > Bacilli > Bacillus)
Projected from a reference pathway through KEGG orthologs, so not all of it need apply to this organism.

## Reactions
  3-Hydroxyanthranilate => Cinnavalininate. 2 3-Hydroxyanthranilate + 4 Oxygen <=> Cinnavalininate + 2 Superoxide + 2 Hydrogen peroxide + 2 H+ (R02670, EC 1.11.1.6). Catalysed by catalase: B938_04320, B938_18410, B938_18540.
  Indole-3-acetaldehyde => Indole-3-acetate. Indole-3-acetaldehyde + NAD+ + H2O <=> Indole-3-acetate + NADH + H+ (R02678, EC 1.2.1.3). Catalysed by aldehyde dehydrogenase (NAD+): B938_09865, B938_13770, B938_18915.
  2-Oxoadipate => Glutaryl-CoA. 2-Oxoadipate + CoA + NAD+ <=> Glutaryl-CoA + CO2 + NADH + H+ (R01933, EC 1.2.1.-). Catalysed by dihydrolipoyl dehydrogenase: acoL (B938_04000), B938_07525, B938_11545; 2-oxoglutarate dehydrogenase E2 component (dihydrolipoamide succinyltransferase): B938_09895.
  Acetoacetyl-CoA => Acetyl-CoA. 2 Acetyl-CoA <=> CoA + Acetoacetyl-CoA (R00238, EC 2.3.1.9). Catalysed by acetyl-CoA C-acetyltransferase: B938_05080, B938_11600.
  5-Hydroxyindoleacetaldehyde => 5-Hydroxyindoleacetate. 5-Hydroxyindoleacetaldehyde + NAD+ + H2O <=> 5-Hydroxyindoleacetate + H+ + NADH (R04903, EC 1.2.1.3). Catalysed by aldehyde dehydrogenase (NAD+): B938_09865, B938_13770, B938_18915.
  Melatonin => 6-Hydroxymelatonin. Melatonin + [Reduced NADPH---hemoprotein reductase] + Oxygen <=> 6-Hydroxymelatonin + [Oxidized NADPH---hemoprotein reductase] + H2O (R03629, EC 1.14.14.1). Catalysed by cytochrome P450 / NADPH-cytochrome P450 reductase: B938_03495, B938_12535.

This pathway is Tryptophan metabolism - Bacillus velezensis AS43.3.
KEGG pathway bamp00380
Class: Metabolism > Amino acid metabolism
